GCF_000154205.1_ASM15420v1_genomic (zimmmermann-kogadeeva-group/GEMsembler): S-adenosyl-L-methionine salvage I
Organism: an organism or community that the file does not name
7 reactions and 4 genes.

- H2O + S-Ribosylhomocysteine ⇌ Homocysteine + D-Ribose in the cytosol. S-(5-deoxy-D-ribos-5-yl)-L-homocysteine homocysteine-lyase (EC 4.4.1.21, 3.13.1.2), encoded by NZ_DS362248.1_318042_317560.
- Homocysteine + 5-Methyltetrahydropteroyltri-L-glutamate → L-Methionine + Tetrahydropteroyltri-L-glutamate in the cytosol. 5-Methyltetrahydropteroyltri-L-glutamate:L-homocysteine S-methyltransferase (EC 2.1.1.14), no gene assigned.
- H2O + ATP + L-Methionine → H+ + Phosphate + PPi + S-Adenosyl-L-methionine in the cytosol. ATP:L-methionine S-adenosyltransferase (EC 2.5.1.6, 2.4.2.13), encoded by NZ_DS362235.1_58791_60080.
- 5-Methyltetrahydropteroyltri-L-glutamate + Selenohomocysteine ⇌ Tetrahydropteroyltri-L-glutamate + Selenomethionine in the cytosol. 5-methyltetrahydropteroyltri-L-glutamate:L-selenohomocysteine Se-methyltransferase (EC 2.1.1.13), encoded by NZ_DS362249.1_401501_399708.
- H2O + ATP + Selenomethionine → H+ + Phosphate + PPi + Se-Adenosylselenomethionine in the cytosol. ATP:L-selenomethione S-adenosyltransferase (EC 2.5.1.6, 2.4.2.13), encoded by NZ_DS362235.1_58791_60080.
- S-Ribosylhomocysteine ⇌ Homocysteine + 4-5-dihydroxy-2-3-pentanedione in the cytosol. S-ribosylhomocysteine lyase (EC 4.4.1.21, 3.13.1.2), encoded by NZ_DS362248.1_318042_317560.
- H2O + 5-Methylthioadenosine ⇌ Adenine + 5-Methylthio-D-ribose in the cytosol. Methylthioadenosine methylthioribohydrolase (EC 3.2.2.9, 3.2.2.16), encoded by NZ_DS362240.1_175009_175575.

Genes: NZ_DS362235.1_58791_60080, NZ_DS362248.1_318042_317560, NZ_DS362240.1_175009_175575, NZ_DS362249.1_401501_399708